Plant polysaccharide degradation in Escherichia coli KTE106
Subsystem of AGORA2 Escherichia coli KTE106, a genome-scale metabolic model of Escherichia coli KTE106, version 2.01. It holds 5 reactions and 4 genes.

- Apigenin 7-O-beta-D-glucoside + UDP-apiose <=> Apigenin 7-O-[beta-D-apiosyl-(1->2)-beta-D-glucoside] + proton + UDP in the cytosol. UDP-apiose:apigenin 7-O-beta-D-glucoside 2-O-beta-D-apiofuranosyltransferase, encoded by WI9_RS22830.
- L-arabinose + ATP <=> ADP + beta-L-Arabinose 1-phosphate in the cytosol. ATP:L-arabinose 1-phosphotransferase, encoded by WP_000144095.1 or WI9_RS04915.
- Water + Melibiose => D-Galactose + D-glucose in the cytosol. a-galactosidase (melibiose) (EC 3.2.1.22), encoded by WI9_RS03695. MetaNetX MNXR93706.
- Water + Stachyose <=> D-Galactose + Raffinose in the cytosol. a-galactosidase (stachyose) (EC 3.2.1.22), encoded by WI9_RS03695. MetaNetX MNXR35877.
- Water + Raffinose => D-Galactose + Sucrose in the cytosol. Raffinose galactohydrolase (EC 3.2.1.22), encoded by WI9_RS03695. MetaNetX MNXR32322.

Genes: WI9_RS22830, WP_000144095.1, WI9_RS04915, WI9_RS03695